lista-GEM (LabFisUFV/lista-GEM): Biosynthesis of amino acids
Organism: an organism or community that the file does not name
138 reactions and 110 genes.
The model file names no subsystems; reactions are grouped by the subsystem or pathway that their identifiers have in BiGG, VMH, KEGG or MetaCyc, so a group may be only a fragment of its pathway.

1. 2-deoxy-D-arabino-heptulosonate 7-phosphate synthetase, EC 2.5.1.54
   D-erythrose 4-phosphate + H2O + phosphoenolpyruvate => 7-phospho-2-dehydro-3-deoxy-D-arabino-heptonic acid + phosphate  (mitochondrion)
   Genes: ODQ72126.1 or ODQ75752.1 or ODQ72126.1 or ODQ75752.1
   Note: Included by getModelFromHomology

2. 2-methylcitrate synthase, EC 2.3.3.1
   H2O + oxaloacetate + propionyl-CoA => 2-methylcitrate + CoA + H+  (mitochondrion)
   Genes: ODQ74140.1 or ODQ76391.1
   Note: Included by getModelFromHomology

3. 2-oxo-4-methyl-3-carboxypentanoate decarboxylation, EC 2.6.1.42
   (2S)-2-isopropyl-3-oxosuccinate + H+ => 4-methyl-2-oxopentanoate + CO2  (mitochondrion)
   Genes: ODQ72828.1 or ODQ75243.1
   Note: Included by getModelFromHomology

4. leucine transaminase, EC 2.6.1.42
   2-oxoglutarate + L-leucine <=> 4-methyl-2-oxopentanoate + L-glutamate  (mitochondrion)
   Genes: ODQ72828.1 or ODQ75243.1
   Note: Included by getModelFromHomology

5. acteylornithine transaminase, EC 2.6.1.11
   2-acetamido-5-oxopentanoate + L-glutamate => 2-oxoglutarate + N(2)-acetyl-L-ornithine  (mitochondrion)
   Genes: ODQ75857.1
   Note: Included by getModelFromHomology

6. isoleucine transaminase, EC 2.6.1.42
   2-oxoglutarate + L-isoleucine <=> (S)-3-methyl-2-oxopentanoate + L-glutamate  (mitochondrion)
   Genes: ODQ72828.1 or ODQ75243.1
   Note: Included by getModelFromHomology

7. aspartate transaminase, EC 2.6.1.1
   L-glutamate + oxaloacetate => 2-oxoglutarate + L-aspartate  (mitochondrion)
   Genes: ODQ71164.1 or ODQ72051.1
   Note: Included by getModelFromHomology

8. L-alanine transaminase, EC 2.6.1.2
   2-oxoglutarate + L-alanine <=> L-glutamate + pyruvate  (mitochondrion)
   Genes: ODQ72596.1
   Note: Included by getModelFromHomology

9. N-acteylglutamate synthase, EC 2.3.1.1, 2.3.1.35
   acetyl-CoA + L-glutamate => CoA + H+ + N-acetyl-L-glutamate  (mitochondrion)
   Genes: ODQ73102.1
   Note: Included by getModelFromHomology

10. acetylglutamate kinase, EC 1.2.1.38, 2.7.2.8
   ATP + N-acetyl-L-glutamate => ADP + N-acetyl-L-gamma-glutamyl phosphate  (mitochondrion)
   Genes: ODQ69693.1
   Note: Included by getModelFromHomology

11. N-acetyl-g-glutamyl-phosphate reductase, EC 1.2.1.38, 2.7.2.8
   H+ + N-acetyl-L-gamma-glutamyl phosphate + NADPH => 2-acetamido-5-oxopentanoate + NADP(+) + phosphate  (mitochondrion)
   Genes: ODQ69693.1
   Note: Included by getModelFromHomology

12. isocitrate dehydrogenase, EC 1.1.1.42
   isocitrate + NADP(+) => 2-oxoglutarate + CO2 + NADPH  (mitochondrion)
   Genes: ODQ71238.1
   Note: Included by getModelFromHomology

13. L-erythro-4-hydroxyglutamate:2-oxoglutarate aminotransferase, EC 2.6.1.1
   2-oxoglutarate + erythro-4-hydroxy-L-glutamic acid => 4-hydroxy-2-oxoglutarate + L-glutamate  (mitochondrion)
   Genes: ODQ71164.1 or ODQ72051.1
   Note: Included by getModelFromHomology

14. ornithine transacetylase, EC 2.3.1.1, 2.3.1.35
   L-glutamate + N(2)-acetyl-L-ornithine => N-acetyl-L-glutamate + ornithine  (mitochondrion)
   Genes: ODQ73102.1
   Note: Included by getModelFromHomology

15. valine transaminase, mitochondiral, EC 2.6.1.42
   2-oxoglutarate + L-valine <=> 3-methyl-2-oxobutanoate + L-glutamate  (mitochondrion)
   Genes: ODQ72828.1 or ODQ75243.1
   Note: Included by getModelFromHomology

16. 2-isopropylmalate synthase, EC 2.3.3.13
   3-methyl-2-oxobutanoate + acetyl-CoA + H2O => 2-isopropylmalate + CoA + H+  (mitochondrion)
   Genes: ODQ71171.1
   Note: Included by getModelFromHomology

17. homocitrate synthase, EC 2.3.3.14
   2-oxoglutarate + acetyl-CoA + H2O => CoA + H+ + homocitrate  (mitochondrion)
   Genes: ODQ74531.1
   Note: Included by getModelFromHomology

18. 2-methylcitrate dehydratase, EC 4.2.1.36
   homocitrate <=> but-1-ene-1,2,4-tricarboxylic acid + H2O  (mitochondrion)
   Genes: ODQ72629.1
   Note: Included by getModelFromHomology

19. homoacontinate hydratase, EC 4.2.1.36
   but-1-ene-1,2,4-tricarboxylic acid + H2O <=> homoisocitrate  (mitochondrion)
   Genes: ODQ71902.1 or ODQ72528.1 or ODQ72629.1 or ODQ71902.1 or ODQ72528.1
   Note: Included by getModelFromHomology

20. homoisocitrate dehydrogenase, EC 1.1.1.87
   homoisocitrate + NAD => 2-oxoadipic acid + CO2 + H+ + NADH  (mitochondrion)
   Genes: ODQ68909.1 or ODQ71761.1 or ODQ71778.1
   Note: Included by getModelFromHomology

21. 2-aceto-2-hydroxybutanoate synthase, EC 2.2.1.6
   2-oxobutanoate + H+ + pyruvate => (S)-2-acetyl-2-hydroxybutanoate + CO2  (mitochondrion)
   Genes: (ODQ72120.1 and ODQ76162.1) or ODQ76162.1
   Note: Included by getModelFromHomology

22. ketol-acid reductoisomerase (2-aceto-2-hydroxybutanoate), EC 1.1.1.86
   (S)-2-acetyl-2-hydroxybutanoate + H+ + NADPH => (2R,3R)-2,3-dihydroxy-3-methylpentanoate + NADP(+)  (mitochondrion)
   Genes: ODQ74361.1
   Note: Included by getModelFromHomology

23. dihydroxy-acid dehydratase (2,3-dihydroxy-3-methylpentanoate), EC 4.2.1.9
   (2R,3R)-2,3-dihydroxy-3-methylpentanoate => (S)-3-methyl-2-oxopentanoate + H2O  (mitochondrion)
   Genes: ODQ69780.1 or ODQ69780.1
   Note: Included by getModelFromHomology

24. acetolactate synthase, EC 2.2.1.6
   H+ + 2 pyruvate => 2-acetyllactic acid + CO2  (mitochondrion)
   Genes: (ODQ72120.1 and ODQ76162.1) or ODQ76162.1
   Note: Included by getModelFromHomology

25. acetohydroxy acid isomeroreductase, EC 1.1.1.86
   2-acetyllactic acid + H+ + NADPH => (R)-2,3-dihydroxy-3-methylbutanoate + NADP(+)  (mitochondrion)
   Genes: ODQ74361.1
   Note: Included by getModelFromHomology

26. dihydroxy-acid dehydratase (2,3-dihydroxy-3-methylbutanoate), EC 4.2.1.9
   (R)-2,3-dihydroxy-3-methylbutanoate => 3-methyl-2-oxobutanoate + H2O  (mitochondrion)
   Genes: ODQ69780.1 or ODQ69780.1
   Note: Included by getModelFromHomology

27. 3-isopropylmalate dehydratase, EC 4.2.1.33
   (2R,3S)-3-isopropylmalate <=> 2-isopropylmaleic acid + H2O  (cytoplasm)
   Genes: ODQ71108.1
   Note: Included by getModelFromHomology

28. 2-isopropylmalate hydratase, EC 4.2.1.33
   2-isopropylmaleic acid + H2O <=> 2-isopropylmalate  (cytoplasm)
   Genes: ODQ71108.1
   Note: Included by getModelFromHomology

29. 3-isopropylmalate dehydrogenase, EC 1.1.1.85
   (2R,3S)-3-isopropylmalate + NAD => (2S)-2-isopropyl-3-oxosuccinate + H+ + NADH  (cytoplasm)
   Genes: ODQ68909.1 or ODQ74100.1
   Note: Included by getModelFromHomology

30. 2-oxo-4-methyl-3-carboxypentanoate decarboxylation, EC 2.6.1.42
   (2S)-2-isopropyl-3-oxosuccinate + H+ => 4-methyl-2-oxopentanoate + CO2  (cytoplasm)
   Genes: ODQ72828.1 or ODQ75243.1
   Note: Included by getModelFromHomology

31. leucine transaminase, EC 2.6.1.42
   2-oxoglutarate + L-leucine <=> 4-methyl-2-oxopentanoate + L-glutamate  (cytoplasm)
   Genes: ODQ72828.1 or ODQ75243.1
   Note: Included by getModelFromHomology

32. 2-aminoadipate transaminase, EC 2.6.1.39, 2.6.1.57, 2.6.1.7
   2-oxoadipic acid + L-glutamate <=> 2-oxoglutarate + L-2-aminoadipate  (cytoplasm)
   Genes: ODQ72953.1
   Note: Included by getModelFromHomology

33. aspartate transaminase, EC 2.6.1.1
   2-oxoglutarate + L-aspartate <=> L-glutamate + oxaloacetate  (cytoplasm)
   Genes: ODQ71164.1 or ODQ72051.1
   Note: Included by getModelFromHomology

34. glutamate 5-kinase, EC 2.7.2.11
   ATP + L-glutamate => ADP + L-gamma-glutamyl phosphate  (cytoplasm)
   Genes: ODQ73694.1
   Note: Included by getModelFromHomology

35. glutamate-5-semialdehyde dehydrogenase, EC 1.2.1.41
   H+ + L-gamma-glutamyl phosphate + NADPH => L-glutamic 5-semialdehyde + NADP(+) + phosphate  (cytoplasm)
   Genes: ODQ75834.1
   Note: Included by getModelFromHomology

36. isocitrate dehydrogenase (NADP), EC 1.1.1.42
   isocitrate + NADP(+) => 2-oxoglutarate + CO2 + NADPH  (cytoplasm)
   Genes: ODQ71238.1
   Note: Included by getModelFromHomology

37. glutamate synthase (NADH2), EC 1.4.1.14
   2-oxoglutarate + H+ + L-glutamine + NADH => 2 L-glutamate + NAD  (cytoplasm)
   Genes: ODQ72409.1
   Note: Included by getModelFromHomology

38. glutamine synthetase, EC 6.3.1.2
   ammonium + ATP + L-glutamate => ADP + H+ + L-glutamine + phosphate  (cytoplasm)
   Genes: ODQ74363.1
   Note: Included by getModelFromHomology

39. anthranilate synthase, EC 4.1.3.27
   chorismate + L-glutamine => anthranilate + H+ + L-glutamate + pyruvate  (cytoplasm)
   Genes: (ODQ72190.1 and ODQ75118.1) or ODQ75129.1
   Note: Included by getModelFromHomology

40. anthranilate phosphoribosyltransferase, EC 2.4.2.18
   anthranilate + PRPP => diphosphate + N-(5-phospho-beta-D-ribosyl)anthranilate  (cytoplasm)
   Genes: ODQ71165.1
   Note: Included by getModelFromHomology

41. phosphoribosylanthranilate isomerase, EC 5.3.1.24
   N-(5-phospho-beta-D-ribosyl)anthranilate => 1-(2-carboxyphenylamino)-1-deoxy-D-ribulose 5-phosphate  (cytoplasm)
   Genes: ODQ75118.1 or ODQ75129.1
   Note: Included by getModelFromHomology

42. indole-3-glycerol-phosphate synthase, EC 4.1.1.48, 4.1.3.27
   1-(2-carboxyphenylamino)-1-deoxy-D-ribulose 5-phosphate + H+ => 1-C-(indol-3-yl)glycerol 3-phosphate + CO2 + H2O  (cytoplasm)
   Genes: ODQ75118.1 or ODQ75129.1
   Note: Included by getModelFromHomology

43. tryptophan synthase (indoleglycerol phosphate), EC 4.2.1.20
   1-C-(indol-3-yl)glycerol 3-phosphate + L-serine => glyceraldehyde 3-phosphate + H2O + L-tryptophan  (cytoplasm)
   Genes: ODQ71279.1 or ODQ71279.1
   Note: Included by getModelFromHomology

44. fructose-bisphosphate aldolase, EC 4.1.2.13
   D-fructose 1,6-bisphosphate <=> dihydroxyacetone phosphate + glyceraldehyde 3-phosphate  (cytoplasm)
   Genes: ODQ72705.1
   Note: Included by getModelFromHomology

45. D-fructose 1-phosphate D-glyceraldehyde-3-phosphate-lyase, EC 4.1.2.13
   D-fructose 1-phosphate <=> D-glyceraldehyde + dihydroxyacetone phosphate  (cytoplasm)
   Genes: ODQ72705.1
   Note: Included by getModelFromHomology

46. sedoheptulose 1,7-bisphosphate D-glyceraldehyde-3-phosphate-lyase, EC 4.1.2.13
   sedoheptulose 1,7-bisphosphate <=> D-erythrose 4-phosphate + dihydroxyacetone phosphate  (cytoplasm)
   Genes: ODQ72705.1
   Note: Included by getModelFromHomology

47. 3-deoxy-D-arabino-heptulosonate 7-phosphate synthetase, EC 2.5.1.54
   D-erythrose 4-phosphate + H2O + phosphoenolpyruvate => 7-phospho-2-dehydro-3-deoxy-D-arabino-heptonic acid + phosphate  (cytoplasm)
   Genes: ODQ72126.1 or ODQ75752.1 or ODQ72126.1 or ODQ75752.1
   Note: Included by getModelFromHomology

48. 3-dehydroquinate synthase, EC 1.1.1.25, 2.5.1.19, 2.7.1.71, 4.2.1.10, 4.2.3.4
   7-phospho-2-dehydro-3-deoxy-D-arabino-heptonic acid => 3-dehydroquinate + phosphate  (cytoplasm)
   Genes: ODQ75844.1
   Note: Included by getModelFromHomology

49. 3-dehydroquinate dehydratase, EC 1.1.1.25, 2.5.1.19, 2.7.1.71, 4.2.1.10, 4.2.3.4
   3-dehydroquinate => 3-dehydroshikimate + H2O  (cytoplasm)
   Genes: ODQ75844.1
   Note: Included by getModelFromHomology

50. shikimate dehydrogenase, EC 1.1.1.25, 2.5.1.19, 2.7.1.71, 4.2.1.10, 4.2.3.4
   3-dehydroshikimate + H+ + NADPH => NADP(+) + shikimate  (cytoplasm)
   Genes: ODQ75844.1
   Note: Included by getModelFromHomology

51. shikimate kinase, EC 1.1.1.25, 2.5.1.19, 2.7.1.71, 4.2.1.10, 4.2.3.4
   ATP + shikimate => 3-phosphoshikimic acid + ADP + H+  (cytoplasm)
   Genes: ODQ75844.1
   Note: Included by getModelFromHomology

52. 3-phosphoshikimate 1-carboxyvinyltransferase, EC 1.1.1.25, 2.5.1.19, 2.7.1.71, 4.2.1.10, 4.2.3.4
   3-phosphoshikimic acid + phosphoenolpyruvate => 5-O-(1-carboxyvinyl)-3-phosphoshikimic acid + phosphate  (cytoplasm)
   Genes: ODQ75844.1
   Note: Included by getModelFromHomology

53. chorismate synthase, EC 4.2.3.5
   5-O-(1-carboxyvinyl)-3-phosphoshikimic acid => chorismate + phosphate  (cytoplasm)
   Genes: ODQ72579.1
   Note: Included by getModelFromHomology

54. chorismate mutase, EC 5.4.99.5
   chorismate => prephenate  (cytoplasm)
   Genes: ODQ76639.1
   Note: Included by getModelFromHomology

55. prephenate dehydratase, EC 4.2.1.51
   H+ + prephenate => CO2 + H2O + keto-phenylpyruvate  (cytoplasm)
   Genes: ODQ72774.1
   Note: Included by getModelFromHomology

56. phenylalanine transaminase, EC 2.6.1.39, 2.6.1.57
   2-oxoglutarate + L-phenylalanine <=> keto-phenylpyruvate + L-glutamate  (cytoplasm)
   Genes: ODQ70471.1 or ODQ70511.1
   Note: Included by getModelFromHomology

57. histidinol-phosphate transaminase, EC 2.6.1.9
   3-(imidazol-4-yl)-2-oxopropyl dihydrogen phosphate + L-glutamate => 2-oxoglutarate + L-histidinol phosphate  (cytoplasm)
   Genes: ODQ76348.1
   Note: Included by getModelFromHomology

58. isoleucine transaminase, EC 2.6.1.42
   2-oxoglutarate + L-isoleucine <=> (S)-3-methyl-2-oxopentanoate + L-glutamate  (cytoplasm)
   Genes: ODQ72828.1 or ODQ75243.1
   Note: Included by getModelFromHomology

59. phosphoserine transaminase, EC 2.6.1.52
   3-phospho-hydroxypyruvate + L-glutamate => 2-oxoglutarate + 3-phospho-serine  (cytoplasm)
   Genes: ODQ72647.1
   Note: Included by getModelFromHomology

60. L-erythro-4-hydroxyglutamate:2-oxoglutarate aminotransferase, EC 2.6.1.1
   2-oxoglutarate + erythro-4-hydroxy-L-glutamic acid => 4-hydroxy-2-oxoglutarate + L-glutamate  (cytoplasm)
   Genes: ODQ71164.1 or ODQ72051.1
   Note: Included by getModelFromHomology

61. saccharopine dehydrogenase (NADP, L-glutamate forming), EC 1.5.1.10
   H+ + L-allysine + L-glutamate + NADPH => H2O + L-saccharopine + NADP(+)  (cytoplasm)
   Genes: ODQ73895.1 or ODQ74455.1 or ODQ76371.1
   Note: Included by getModelFromHomology

62. saccharopine dehydrogenase (NAD, L-lysine forming), EC 1.5.1.7
   H2O + L-saccharopine + NAD => 2-oxoglutarate + H+ + L-lysine + NADH  (cytoplasm)
   Genes: ODQ71335.1
   Note: Included by getModelFromHomology

63. tryptophan transaminase, EC 2.6.1.39, 2.6.1.57
   2-oxoglutarate + L-tryptophan => indole-3-pyruvate + L-glutamate  (cytoplasm)
   Genes: ODQ70471.1 or ODQ70511.1
   Note: Included by getModelFromHomology

64. tyrosine transaminase, EC 2.6.1.39, 2.6.1.57
   3-(4-hydroxyphenyl)pyruvate + L-glutamate <=> 2-oxoglutarate + L-tyrosine  (cytoplasm)
   Genes: ODQ70471.1 or ODQ70511.1
   Note: Included by getModelFromHomology

65. valine transaminase, EC 2.6.1.42
   2-oxoglutarate + L-valine <=> 3-methyl-2-oxobutanoate + L-glutamate  (cytoplasm)
   Genes: ODQ72828.1 or ODQ75243.1
   Note: Included by getModelFromHomology

66. 2-isopropylmalate synthase, EC 2.3.3.13
   3-methyl-2-oxobutanoate + acetyl-CoA + H2O => 2-isopropylmalate + CoA + H+  (cytoplasm)
   Genes: ODQ71171.1
   Note: Included by getModelFromHomology

67. phosphoserine phosphatase (L-serine), EC 3.1.3.3
   3-phospho-serine + H2O => L-serine + phosphate  (cytoplasm)
   Genes: ODQ70510.1 or ODQ72644.1
   Note: Included by getModelFromHomology

68. cystathionine beta-synthase, EC 4.2.1.22
   L-homocysteine + L-serine => H2O + L-cystathionine  (cytoplasm)
   Genes: ODQ72517.1
   Note: Included by getModelFromHomology

69. cystathionine b-lyase, EC 4.4.1.8
   H2O + L-cystathionine => ammonium + L-homocysteine + pyruvate  (cytoplasm)
   Genes: ODQ69215.1 or ODQ70612.1 or ODQ72613.1
   Note: Included by getModelFromHomology

70. 5-methyltetrahydropteroyltriglutamate-homocysteine S-methyltransferase, EC 2.1.1.14
   5-methyltetrahydropteroyltri-L-glutamic acid + L-homocysteine => L-methionine + tetrahydropteroyltri-L-glutamic acid  (cytoplasm)
   Genes: ODQ72541.1
   Note: Included by getModelFromHomology

71. methionine adenosyltransferase, EC 2.5.1.6
   ATP + H2O + L-methionine => diphosphate + phosphate + S-adenosyl-L-methionine  (cytoplasm)
   Genes: ODQ71676.1
   Note: Included by getModelFromHomology

72. methionine synthase, EC 2.1.1.14
   5-methyltetrahydrofolate + L-homocysteine => H+ + L-methionine + THF  (cytoplasm)
   Genes: ODQ72541.1
   Note: Included by getModelFromHomology

73. glycine hydroxymethyltransferase, EC 2.1.2.1
   L-serine + THF <=> 5,10-methylenetetrahydrofolate + H2O + L-glycine  (cytoplasm)
   Genes: ODQ74139.1
   Note: Included by getModelFromHomology

74. pyruvate carboxylase, EC 6.4.1.1
   ATP + bicarbonate + pyruvate => ADP + H+ + oxaloacetate + phosphate  (cytoplasm)
   Genes: ODQ71719.1 or ODQ71781.1 or ODQ73523.1 or ODQ71719.1 or ODQ71781.1 or ODQ73523.1 or ODQ71719.1 or ODQ71781.1 or ODQ73523.1
   Note: Included by getModelFromHomology

75. cystathionine g-lyase, EC 4.4.1.1
   H2O + L-cystathionine => 2-oxobutanoate + ammonium + L-cysteine  (cytoplasm)
   Genes: ODQ69215.1 or ODQ69215.1 or ODQ70612.1 or ODQ72613.1
   Note: Included by getModelFromHomology

76. cystathionine gamma-synthase, EC 2.5.1.48
   L-cysteine + O-acetyl-L-homoserine => acetate + H+ + L-cystathionine  (cytoplasm)
   Genes: ODQ73735.1
   Note: Included by getModelFromHomology

77. O-succinylhomoserine lyase (L-cysteine), EC 4.4.1.1
   L-cysteine + O-succinyl-L-homoserine <=> H+ + L-cystathionine + succinate  (cytoplasm)
   Genes: ODQ73735.1 or ODQ69215.1 or ODQ69215.1 or ODQ70612.1 or ODQ72613.1
   Note: Included by getModelFromHomology

78. L-serine deaminase, EC 4.3.1.17, 4.3.1.19
   L-serine => ammonium + pyruvate  (cytoplasm)
   Genes: ODQ69765.1 or ODQ72615.1
   Note: Included by getModelFromHomology

79. histidinol-phosphatase, EC 3.1.3.15
   H2O + L-histidinol phosphate => L-histidinol + phosphate  (cytoplasm)
   Genes: ODQ76663.1
   Note: Included by getModelFromHomology

80. histidinol dehydrogenase, EC 1.1.1.23, 3.5.4.19, 3.6.1.31
   H2O + L-histidinol + 2 NAD => 3 H+ + L-histidine + 2 NADH  (cytoplasm)
   Genes: ODQ72100.1
   Note: Included by getModelFromHomology

81. transaldolase, EC 2.2.1.2
   glyceraldehyde 3-phosphate + sedoheptulose 7-phosphate <=> D-erythrose 4-phosphate + D-fructose 6-phosphate  (cytoplasm)
   Genes: ODQ75171.1
   Note: Included by getModelFromHomology

82. transketolase 2, EC 2.2.1.1
   D-erythrose 4-phosphate + D-xylulose 5-phosphate <=> D-fructose 6-phosphate + glyceraldehyde 3-phosphate  (cytoplasm)
   Genes: ODQ68735.1 or ODQ71803.1 or ODQ73908.1 or ODQ68735.1 or ODQ71803.1 or ODQ73908.1
   Note: Included by getModelFromHomology

83. phosphofructokinase, EC 2.7.1.11
   ATP + D-fructose 6-phosphate => ADP + D-fructose 1,6-bisphosphate + H+  (cytoplasm)
   Genes: ODQ68926.1
   Note: Included by getModelFromHomology

84. glyceraldehyde-3-phosphate dehydrogenase, EC 1.2.1.12
   glyceraldehyde 3-phosphate + NAD + phosphate <=> 1,3-bisphospho-D-glycerate + H+ + NADH  (cytoplasm)
   Genes: ODQ75822.1 or ODQ75822.1
   Note: Included by getModelFromHomology

85. phosphoglycerate kinase, EC 2.7.2.3
   1,3-bisphospho-D-glycerate + ADP <=> 3-phosphonato-D-glycerate(3-) + ATP  (cytoplasm)
   Genes: ODQ69690.1
   Note: Included by getModelFromHomology

86. phosphoglycerate dehydrogenase, EC 1.1.1.399, 1.1.1.95
   3-phosphonato-D-glycerate(3-) + NAD => 3-phospho-hydroxypyruvate + H+ + NADH  (cytoplasm)
   Genes: ODQ74214.1 or ODQ70964.1 or ODQ76077.1
   Note: Included by getModelFromHomology

87. phosphoglycerate mutase, EC 5.4.2.11
   3-phosphonato-D-glycerate(3-) <=> 2-phospho-D-glyceric acid  (cytoplasm)
   Genes: RHTO_04793 or RHTO_07535 or RHTO_07773
   Note: Identified by MENECO to produce biomass components

88. enolase, EC 4.2.1.11
   2-phospho-D-glyceric acid <=> H2O + phosphoenolpyruvate  (cytoplasm)
   Genes: ODQ74427.1
   Note: Included by getModelFromHomology

89. pyruvate kinase, EC 2.7.1.40
   ADP + H+ + phosphoenolpyruvate => ATP + pyruvate  (cytoplasm)
   Genes: ODQ76269.1
   Note: Included by getModelFromHomology

90. diphosphoglyceromutase, EC 5.4.2.11
   1,3-bisphospho-D-glycerate <=> H+ + 2,3-bisphospho-D-glyceric acid  (cytoplasm)
   Genes: RHTO_07773
   Note: Identified by MENECO to produce biomass components

91. transketolase 1, EC 2.2.1.1
   D-xylulose 5-phosphate + ribose-5-phosphate <=> glyceraldehyde 3-phosphate + sedoheptulose 7-phosphate  (cytoplasm)
   Genes: ODQ68735.1 or ODQ71803.1 or ODQ73908.1 or ODQ68735.1 or ODQ71803.1 or ODQ73908.1
   Note: Included by getModelFromHomology

92. triose-phosphate isomerase, EC 5.3.1.1
   dihydroxyacetone phosphate <=> glyceraldehyde 3-phosphate  (cytoplasm)
   Genes: ODQ69158.1 or ODQ69323.1
   Note: Included by getModelFromHomology

93. phosphofructokinase (s7p), EC 2.7.1.11
   ATP + sedoheptulose 7-phosphate => ADP + H+ + sedoheptulose 1,7-bisphosphate  (cytoplasm)
   Genes: ODQ68926.1
   Note: Included by getModelFromHomology

94. sedoheptulose bisphosphatase, EC 3.1.3.37
   sedoheptulose 1,7-bisphosphate => phosphate + sedoheptulose 7-phosphate  (cytoplasm)
   Genes: ODQ74911.1
   Note: Included by getModelFromHomology

95. Imidazole-glycerol-3-phosphate synthase, EC 2.4.2.-, 4.1.3.-
   5-[(5-phospho-1-deoxy-D-ribulos-1-ylamino)methylideneamino]-1-(5-phospho-D-ribosyl)imidazole-4-carboxamide + L-glutamine => AICAR + D-erythro-1-(imidazol-4-yl)glycerol 3-phosphate + H+ + L-glutamate  (cytoplasm)
   Genes: ODQ74190.1
   Note: Included by getModelFromHomology

96. imidazoleglycerol-phosphate dehydratase, EC 4.2.1.19
   D-erythro-1-(imidazol-4-yl)glycerol 3-phosphate => 3-(imidazol-4-yl)-2-oxopropyl dihydrogen phosphate + H2O  (cytoplasm)
   Genes: ODQ75453.1
   Note: Included by getModelFromHomology

97. L-aminoadipate-semialdehyde dehydrogenase (NADPH), EC 1.2.1.31, 1.2.1.95, 2.7.8.7
   ATP + H+ + L-2-aminoadipate + NADPH => AMP + diphosphate + L-allysine + NADP(+)  (cytoplasm)
   Genes: RHTO_01494 and RHTO_06911
   Note: Identified by MENECO to produce biomass components

98. 4-hydroxy-L-threonine synthase, EC 4.2.3.1
   4-(phosphonooxy)-L-threonine + H2O => 4-hydroxy-L-threonine + phosphate  (cytoplasm)
   Genes: ODQ70948.1
   Note: Included by getModelFromHomology

99. aspartate kinase, EC 2.7.2.4
   ATP + L-aspartate => 4-phospho-L-aspartate + ADP  (cytoplasm)
   Genes: ODQ76338.1
   Note: Included by getModelFromHomology

100. aspartate-semialdehyde dehydrogenase, EC 1.2.1.11
   4-phospho-L-aspartate + H+ + NADPH => L-aspartate 4-semialdehyde + NADP(+) + phosphate  (cytoplasm)
   Genes: ODQ72485.1
   Note: Included by getModelFromHomology

101. homoserine dehydrogenase (NADH), EC 1.1.1.3
   H+ + L-aspartate 4-semialdehyde + NADH => L-homoserine + NAD  (cytoplasm)
   Genes: ODQ73084.1
   Note: Included by getModelFromHomology

102. homoserine kinase, EC 2.7.1.39
   ATP + L-homoserine => ADP + H+ + O-phospho-L-homoserine  (cytoplasm)
   Genes: ODQ72588.1
   Note: Included by getModelFromHomology

103. threonine synthase, EC 4.2.3.1
   H2O + O-phospho-L-homoserine => L-threonine + phosphate  (cytoplasm)
   Genes: ODQ70948.1
   Note: Included by getModelFromHomology

104. L-threonine deaminase, EC 4.3.1.17, 4.3.1.19
   L-threonine => 2-oxobutanoate + ammonium  (cytoplasm)
   Genes: ODQ69765.1 or ODQ72615.1
   Note: Included by getModelFromHomology

105. threonine aldolase, EC 4.1.2.48
   L-threonine => acetaldehyde + L-glycine  (cytoplasm)
   Genes: ODQ76686.1 or ODQ76686.1
   Note: Included by getModelFromHomology

106. homoserine dehydrogenase (NADP), EC 1.1.1.3
   H+ + L-aspartate 4-semialdehyde + NADPH => L-homoserine + NADP(+)  (cytoplasm)
   Genes: ODQ73084.1
   Note: Included by getModelFromHomology

107. citrate synthase, EC 2.3.3.1
   acetyl-CoA + H2O + oxaloacetate => citrate + CoA + H+  (mitochondrion)
   Genes: ODQ74140.1 or ODQ76391.1
   Note: Included by getModelFromHomology

108. citrate to cis-aconitate(3-), EC 4.2.1.3
   citrate <=> cis-aconitate + H2O  (mitochondrion)
   Genes: ODQ71902.1 or ODQ72528.1 or ODQ71902.1 or ODQ72528.1
   Note: Included by getModelFromHomology

109. cis-aconitate(3-) to isocitrate, EC 4.2.1.3
   cis-aconitate + H2O <=> isocitrate  (mitochondrion)
   Genes: ODQ71902.1 or ODQ72528.1 or ODQ71902.1 or ODQ72528.1
   Note: Included by getModelFromHomology

110. isocitrate dehydrogenase (NAD+), EC 1.1.1.41
   isocitrate + NAD => 2-oxoglutarate + CO2 + NADH  (mitochondrion)
   Genes: ODQ68909.1 or ODQ71761.1 or ODQ73490.1 or ODQ68909.1 or ODQ71761.1 or ODQ73490.1
   Note: Included by getModelFromHomology

111. citrate to cis-aconitate(3-), cytoplasmic, EC 4.2.1.3
   citrate <=> cis-aconitate + H2O  (cytoplasm)
   Genes: ODQ71902.1 or ODQ72528.1 or ODQ71902.1 or ODQ72528.1
   Note: Included by getModelFromHomology

112. cis-aconitate(3-) to isocitrate, EC 4.2.1.3
   cis-aconitate + H2O <=> isocitrate  (cytoplasm)
   Genes: ODQ71902.1 or ODQ72528.1 or ODQ71902.1 or ODQ72528.1
   Note: Included by getModelFromHomology

113. cysteine synthase, EC 2.5.1.47, 2.5.1.49
   hydrogen sulfide + O-acetyl-L-serine => acetate + H+ + L-cysteine  (cytoplasm)
   Genes: ODQ74956.1
   Note: Included by getModelFromHomology

114. glycine hydroxymethyltransferase, EC 2.1.2.1
   L-serine + THF <=> 5,10-methylenetetrahydrofolate + H2O + L-glycine  (mitochondrion)
   Genes: ODQ74139.1
   Note: Included by getModelFromHomology

115. homocitrate synthase, EC 2.3.3.14
   2-oxoglutarate + acetyl-CoA + H2O => CoA + H+ + homocitrate  (nucleus)
   Genes: ODQ74531.1
   Note: Included by getModelFromHomology

116. isocitrate dehydrogenase (NADP+), peroxisomal, EC 1.1.1.42
   isocitrate + NADP(+) => 2-oxoglutarate + CO2 + NADPH  (peroxisome)
   Genes: ODQ71238.1
   Note: Included by getModelFromHomology

117. aspartate transaminase, EC 2.6.1.1
   2-oxoglutarate + L-aspartate <=> L-glutamate + oxaloacetate  (peroxisome)
   Genes: ODQ71164.1 or ODQ72051.1
   Note: Included by getModelFromHomology

118. tyrosine transaminase, EC 2.6.1.1
   3-(4-hydroxyphenyl)pyruvate + L-glutamate => 2-oxoglutarate + L-tyrosine  (peroxisome)
   Genes: ODQ71164.1 or ODQ72051.1
   Note: Included by getModelFromHomology

119. L-erythro-4-hydroxyglutamate:2-oxoglutarate aminotransferase, EC 2.6.1.1
   2-oxoglutarate + erythro-4-hydroxy-L-glutamic acid => 4-hydroxy-2-oxoglutarate + L-glutamate  (peroxisome)
   Genes: ODQ71164.1 or ODQ72051.1
   Note: Included by getModelFromHomology

120. citrate synthase, peroxisomal, EC 2.3.3.16
   acetyl-CoA + H2O + oxaloacetate => citrate + CoA + H+  (peroxisome)
   Genes: ODQ75459.1
   Note: Included by getModelFromHomology

121. L-allo-threonine aldolase, EC 4.1.2.48
   L-allothreonine => acetaldehyde + L-glycine  (cytoplasm)
   Genes: ODQ76686.1 or ODQ76686.1
   Note: Included by getModelFromHomology

122. L-hydroxyproline reductase (NADP), EC 1.5.1.2
   1-pyrroline-3-hydroxy-5-carboxylic acid + 2 H+ + NADPH => L-proline + NADP(+)  (cytoplasm)
   Genes: ODQ73825.1
   Note: Included by getModelFromHomology

123. L-threonine deaminase, EC 4.3.1.19
   L-threonine => 2-oxobutanoate + ammonium  (mitochondrion)
   Genes: ODQ69765.1
   Note: Included by getModelFromHomology

124. O-acetylhomoserine (thiol)-lyase, EC 2.5.1.47, 2.5.1.49
   methanethiol + O-acetyl-L-homoserine => acetate + H+ + L-methionine  (cytoplasm)
   Genes: ODQ74956.1
   Note: Included by getModelFromHomology

125. O-acetylhomoserine (thiol)-lyase, EC 2.5.1.47, 2.5.1.49
   hydrogen sulfide + O-acetyl-L-homoserine => acetate + H+ + L-homocysteine  (cytoplasm)
   Genes: ODQ74956.1
   Note: Included by getModelFromHomology

126. pyrroline-5-carboxylate reductase, EC 1.5.1.2
   1-pyrroline-5-carboxylate + 2 H+ + NADPH => L-proline + NADP(+)  (cytoplasm)
   Genes: ODQ73825.1
   Note: Included by getModelFromHomology

127. ribose-5-phosphate isomerase, EC 5.3.1.6
   D-ribulose 5-phosphate <=> ribose-5-phosphate  (cytoplasm)
   Genes: ODQ74236.1
   Note: Included by getModelFromHomology

128. phosphoribosylpyrophosphate synthetase, EC 2.7.6.1
   ATP + ribose-5-phosphate => AMP + H+ + PRPP  (cytoplasm)
   Genes: ODQ70135.1 or ODQ71930.1 or ODQ76129.1 or ODQ71930.1 or ODQ76129.1
   Note: Included by getModelFromHomology

129. ATP phosphoribosyltransferase, EC 2.4.2.17
   ATP + PRPP => 5-phosphoribosyl-ATP + diphosphate  (cytoplasm)
   Genes: ODQ73003.1
   Note: Included by getModelFromHomology

130. phosphoribosyl-ATP pyrophosphatase, EC 1.1.1.23, 3.5.4.19, 3.6.1.31
   5-phosphoribosyl-ATP + H2O => 1-(5-phosphoribosyl)-5'-AMP + diphosphate + H+  (cytoplasm)
   Genes: ODQ72100.1
   Note: Included by getModelFromHomology

131. phosphoribosyl-AMP cyclohydrolase, EC 1.1.1.23, 3.5.4.19, 3.6.1.31
   1-(5-phosphoribosyl)-5'-AMP + H2O => 1-(5-phospho-D-ribosyl)-5-[(5-phospho-D-ribosylamino)methylideneamino]imidazole-4-carboxamide  (cytoplasm)
   Genes: ODQ72100.1
   Note: Included by getModelFromHomology

132. 1-(5-phosphoribosyl)-5-[(5-phosphoribosylamino)methylideneamino)imidazole-4-carboxamide isomerase, EC 5.3.1.16
   1-(5-phospho-D-ribosyl)-5-[(5-phospho-D-ribosylamino)methylideneamino]imidazole-4-carboxamide => 5-[(5-phospho-1-deoxy-D-ribulos-1-ylamino)methylideneamino]-1-(5-phospho-D-ribosyl)imidazole-4-carboxamide  (cytoplasm)
   Genes: ODQ74157.1
   Note: Included by getModelFromHomology

133. ribulose 5-phosphate 3-epimerase, EC 5.1.3.1
   D-ribulose 5-phosphate <=> D-xylulose 5-phosphate  (cytoplasm)
   Genes: ODQ69509.1
   Note: Included by getModelFromHomology

134. raffinose invertase, EC 5.3.1.16
   raffinose => D-fructose + melibiose  (extracellular)
   Genes: ODQ74157.1
   Note: Included by getModelFromHomology

135. arginase, EC 3.5.3.1
   H2O + L-arginine => ornithine + urea  (cytoplasm)
   Genes: ODQ70163.1
   Note: Included by getModelFromHomology

136. ornithine carbamoyltransferase, EC 2.1.3.3
   carbamoyl phosphate + ornithine => H+ + L-citrulline + phosphate  (cytoplasm)
   Genes: ODQ74895.1
   Note: Included by getModelFromHomology

137. argininosuccinate synthase, EC 6.3.4.5
   ATP + L-aspartate + L-citrulline <=> (N(omega)-L-arginino)succinic acid + AMP + diphosphate + H+  (cytoplasm)
   Genes: ODQ72463.1
   Note: Included by getModelFromHomology

138. argininosuccinate lyase, EC 4.3.2.1
   (N(omega)-L-arginino)succinic acid <=> fumarate + L-arginine  (cytoplasm)
   Genes: ODQ76738.1
   Note: Included by getModelFromHomology

Genes: ODQ74157.1, ODQ72120.1, ODQ76162.1, ODQ72953.1, ODQ72126.1, ODQ75752.1, ODQ71108.1, ODQ71171.1, ODQ72629.1, ODQ74140.1, ODQ76391.1, ODQ72828.1, ODQ75243.1, ODQ75844.1, ODQ68909.1, ODQ74100.1, ODQ70948.1, ODQ72541.1, ODQ74361.1, ODQ69693.1, ODQ75857.1, ODQ71165.1, ODQ72190.1, ODQ75118.1, ODQ75129.1, ODQ70163.1, ODQ76738.1, ODQ72463.1, ODQ76338.1, ODQ71164.1, ODQ72051.1, ODQ72485.1, ODQ73003.1, ODQ76639.1, ODQ72579.1, ODQ71902.1, ODQ72528.1, ODQ75459.1, ODQ69215.1, ODQ70612.1, ODQ72613.1, ODQ72517.1, ODQ73735.1, ODQ74956.1, ODQ72705.1, ODQ69780.1, ODQ74427.1, ODQ73694.1, ODQ72409.1, ODQ75834.1, ODQ74363.1, ODQ75822.1, ODQ74139.1, ODQ72100.1, ODQ76663.1, ODQ76348.1, ODQ74531.1, ODQ71761.1, ODQ71778.1, ODQ73084.1, ODQ72588.1, ODQ74190.1, ODQ75453.1, ODQ73490.1, ODQ71238.1, ODQ72596.1, ODQ76686.1, ODQ73825.1, ODQ69765.1, ODQ72615.1, ODQ71676.1, ODQ73102.1, ODQ74895.1, ODQ70471.1, ODQ70511.1, ODQ68926.1, ODQ74214.1, ODQ70964.1, ODQ76077.1, ODQ69690.1, ODQ70135.1, ODQ71930.1, ODQ76129.1, ODQ70510.1, ODQ72644.1, ODQ72647.1, ODQ72774.1, ODQ71719.1, ODQ71781.1, ODQ73523.1, ODQ76269.1, ODQ74236.1, ODQ69509.1, ODQ71335.1, ODQ73895.1, ODQ74455.1, ODQ76371.1, ODQ75171.1, ODQ68735.1, ODQ71803.1, ODQ73908.1, ODQ69158.1, ODQ69323.1, ODQ71279.1, ODQ74911.1, RHTO_07773, RHTO_01494, RHTO_06911, RHTO_04793, RHTO_07535